Alternate Carbon source in an organism or community that the file does not name
Subsystem of GCF_022693525.1 (pascalaldo/bigg_models_data), a genome-scale metabolic model of an organism or community that the file does not name. It holds 3 reactions and 4 genes.
The model file names no subsystems; reactions are grouped by the subsystem or pathway that their identifiers have in BiGG, VMH, KEGG or MetaCyc, so a group may be only a fragment of its pathway.

1. D Galactosamine transport via PEPPyr  periplasm (GALAMPTSpp)
   D Galactosamine C6H13NO5 [periplasm] + Phosphoenolpyruvate [cytosol] -> D Galactosamine 6 phosphate C6H14NO8P [cytosol] + Pyruvate [cytosol]
   Genes: CLOINNGCF_022693525_07350 and CLOINNGCF_022693525_07355 and CLOINNGCF_022693525_09350

2. N Acetyl D Galactosamine 6 phosphate isomerase (GALAM6PISO), EC 5.3.1.-
   D Galactosamine 6 phosphate C6H14NO8P + H2O -> Ammonium + D-Tagatose 6-phosphate  (cytosol)
   Genes: CLOINNGCF_022693525_07360

3. Raffinose hydrolase (RAFHpp), EC 3.2.1.26
   H2O + Raffinose -> D-Fructose + Melibiose  (periplasm)

Genes: CLOINNGCF_022693525_07360, CLOINNGCF_022693525_07350, CLOINNGCF_022693525_07355, CLOINNGCF_022693525_09350